Lactobacillus delbrueckii subsp. sunkii strain JCM 17838 (Tjmoutinho/Lactobacillus): Vitamin B6 metabolism
Organism: Lactobacillus delbrueckii subsp. allosunkii
7 reactions and 5 genes.
The model file names no subsystems; reactions are grouped by the subsystem or pathway that their identifiers have in BiGG, VMH, KEGG or MetaCyc, so a group may be only a fragment of its pathway.

reaction | equation | compartment | EC | gene rule | PMID
rxn01331_c: D-erythrose 4-phosphate:NAD+ oxidoreductase | H2O + NAD + D-Erythrose4-phosphate => NADH + 2 H+ + 4-Phosphoerythronate | cytosol | 1.2.1.72 | 1050107_._4_._peg_._579 | -
rxn00124_c: ATP:pyridoxal 5'-phosphotransferase | ATP + Pyridoxal <=> ADP + Pyridoxal phosphate + H+ | cytosol | 2.7.1.35 | 1050107_._4_._peg_._33 or 1050107_._4_._peg_._1552 | -
rxn03446_c: O-Phospho-4-hydroxy-L-threonine phospho-lyase (adding water) | H2O + 4-(Phosphonooxy)-threonine => Phosphate + 4-Hydroxy-L-threonine | cytosol | 4.2.3.1 | 1050107_._4_._peg_._1553 | -
rxn01396_c: ATP:pyridoxine 5'-phosphotransferase | ATP + Pyridoxol <=> ADP + H+ + Pyridoxine phosphate | cytosol | 2.7.1.-, 2.7.1.35 | 1050107_._4_._peg_._33 or 1050107_._4_._peg_._1552 | -
rxn01807_c: ATP:pyridoxal 5'-phosphotransferase | ATP + PM <=> ADP + H+ + Pyridoxamine phosphate | cytosol | 2.7.1.35 | 1050107_._4_._peg_._33 or 1050107_._4_._peg_._1552 | -
rxn03445_c: O-Phospho-4-hydroxy-L-threonine:2-oxoglutarate aminotransferase | 2-Oxoglutarate + 4-(Phosphonooxy)-threonine <=> L-Glutamate + 2-Oxo-3-hydroxy-4-phosphobutanoate | cytosol | 2.6.1.52 | 1050107_._4_._peg_._910 | -
rxn05144_c: Pyridoxal 5-phosphate synthase | L-Glutamine + Glyceraldehyde3-phosphate + D-Ribulose5-phosphate => 3 H2O + Phosphate + Pyridoxal phosphate + L-Glutamate + H+ | cytosol | - | - | -

Genes: 1050107_._4_._peg_._579, 1050107_._4_._peg_._33, 1050107_._4_._peg_._1552, 1050107_._4_._peg_._1553, 1050107_._4_._peg_._910